Penicillin and cephalosporin biosynthesis in Streptococcus equi subsp. equi (strain 4047)
Subsystem of Path2Models BMID000000140215, a genome-scale metabolic model of Streptococcus equi subsp. equi (strain 4047). It holds 1 reaction and 1 gene.
The model assigns no subsystems; reactions are grouped by the KEGG pathway of their KEGG reaction, so a group may be only a fragment of its pathway. Arrows are two-way because the pipeline did not curate directions.

1. Penicillin hydrolase, EC 3.5.2.6
   H2O + penicillin <-> penicilloic acid  (intracellular)
   Genes: SEQ_0012